One subsystem of KBase model GCF_000341345.1, a genome-scale metabolic model of Corynebacterium halotolerans YIM 70093 = DSM 44683: 13 reactions and 9 genes.
The model file names no subsystems; reactions are grouped by the subsystem or pathway that their identifiers have in BiGG, VMH, KEGG or MetaCyc, so a group may be only a fragment of its pathway.

1. dimethyallyl diphosphate:NADP+ oxidoreductase, EC 1.17.1.2
   NADPH + H+ + 1-Hydroxy-2-methyl-2-butenyl 4-diphosphate -> H2O + NADP + DMAPP  (cytosol)
   Genes: A605_RS05120

2. Isopentenyl-diphosphate delta3-delta2-isomerase, EC 5.3.3.2
   Isopentenyldiphosphate <-> DMAPP  (cytosol)
   Genes: A605_RS10615 and A605_RS13065

3. Dimethylallyl-diphosphate:isopentenyl-diphosphate, EC 2.5.1.1
   Isopentenyldiphosphate + DMAPP -> PPi + H+ + Geranyldiphosphate  (cytosol)
   Genes: A605_RS09645

4. Geranyl-diphosphate:isopentenyl-diphosphate geranyltrans-transferase, EC 2.5.1.10
   Isopentenyldiphosphate + Geranyldiphosphate -> PPi + H+ + Farnesyldiphosphate  (cytosol)
   Genes: A605_RS02350 or A605_RS09645

5. trans,trans-Farnesyl-diphosphate:isopentenyl-diphosphate farnesyltranstransferase, EC 2.5.1.29
   Isopentenyldiphosphate + Farnesyldiphosphate -> PPi + H+ + Geranylgeranyl diphosphate  (cytosol)
   Genes: A605_RS02350 or A605_RS09645

6. Undecaprenyl diphosphate synthase, EC 2.5.1.31
   8 Isopentenyldiphosphate + Farnesyldiphosphate -> 8 PPi + 8 H+ + Bactoprenyl diphosphate  (cytosol)

7. 1-Deoxy-D-xylulose-5-phosphate isomeroreductase, EC 1.1.1.267
   NADP + 2-C-methyl-D-erythritol4-phosphate <-> NADPH + H+ + 1-deoxy-D-xylulose5-phosphate  (cytosol)
   Genes: A605_RS08935

8. 1-hydroxy-2-methyl-2-(E)-butenyl 4-diphosphate reductase (dmpp), EC 1.17.1.2
   NADH + H+ + 1-Hydroxy-2-methyl-2-butenyl 4-diphosphate -> H2O + NAD + DMAPP  (cytosol)
   Genes: A605_RS05120

9. isopentenyl-diphosphate:NAD+ oxidoreductase, EC 1.17.1.2
   NADH + H+ + 1-Hydroxy-2-methyl-2-butenyl 4-diphosphate -> H2O + NAD + Isopentenyldiphosphate  (cytosol)
   Genes: A605_RS05120

10. CTP: 2-C-Methyl-D-erythritol 4-phosphate cytidylyltransferase, EC 2.7.7.60
   CTP + 2-C-methyl-D-erythritol4-phosphate <-> PPi + 4--cytidine5-diphospho-2-C-methyl-D-erythritol  (cytosol)
   Genes: A605_RS12310

11. ATP:4-(Cytidine 5'-diphospho)-2-C-methyl-D-erythritol 2-phosphotransferase, EC 2.7.1.148
   ATP + 4--cytidine5-diphospho-2-C-methyl-D-erythritol <-> ADP + H+ + 2-phospho-4--cytidine5-diphospho-2-C-methyl-D-erythritol  (cytosol)
   Genes: A605_RS04565

12. 2-Phospho-4-(cytidine 5'-diphospho)-2-C-methyl-D-erythritol CMP-lyase (cyclizing), EC 4.6.1.12
   2-phospho-4--cytidine5-diphospho-2-C-methyl-D-erythritol <-> CMP + 2-C-methyl-D-erythritol2-4-cyclodiphosphate  (cytosol)
   Genes: A605_RS12305

13. isopentenyl-diphosphate:NAD(P)+ oxidoreductase, EC 1.17.1.2
   NADPH + H+ + 1-Hydroxy-2-methyl-2-butenyl 4-diphosphate -> H2O + NADP + Isopentenyldiphosphate  (cytosol)
   Genes: A605_RS05120

Subsystem: Terpenoid backbone biosynthesis